AGORA2 Streptococcus mutans T4: Fatty acid synthesis
Organism: Streptococcus mutans T4
116 reactions and 7 genes.

reaction | equation | compartment | EC | gene rule | PMID
3OAS10M11: 10-methyl-undecanoyl-ACPmalonyl-[acyl-carrier-protein] C-acyltransferase (decarboxylating) | 10-methyl-undecanoyl-ACP + H+ + Malonyl-[acyl-carrier protein] -> 12-methyl-3-oxo-tridecanoyl-ACP + acyl carrier protein + CO2 | cytosol | 2.3.1.41 | SMU63_RS08205 and SMU63_RS08180 | -
3OAR12M13: 12-methyl-3-oxo-tridecanoyl-ACPNADP+ oxidoreductase | 12-methyl-3-oxo-tridecanoyl-ACP + H+ + NADPH <-> 12-methyl-3-hydroxy-tridecanoyl-ACP + NADP+ | cytosol | 1.1.1.100 | SMU63_RS08200 | -
3OAS12M13: 12-methyl-tridecanoyl-ACPmalonyl-[acyl-carrier-protein] C-acyltransferase (decarboxylating) | 12-methyl-tridecanoyl-ACP + H+ + Malonyl-[acyl-carrier protein] -> 14-methyl-3-oxo-pentadecanoyl-ACP + acyl carrier protein + CO2 | cytosol | 2.3.1.41 | SMU63_RS08205 and SMU63_RS08180 | -
3OAR14M15: 14-methyl-3-oxo-pentadecanoyl-ACPNADP+ oxidoreductase | 14-methyl-3-oxo-pentadecanoyl-ACP + H+ + NADPH <-> 14-methyl-3-hydroxy-pentadecanoyl-ACP + NADP+ | cytosol | 1.1.1.100 | SMU63_RS08200 | -
3OAS2M3: 2-methylpropionyl-ACPmalonyl-[acyl-carrier-protein] C-acyltransferase (decarboxylating) | 2-methylpropionyl-ACP,isobutyryl-ACP + H+ + Malonyl-[acyl-carrier protein] -> 4-methyl-3-oxo-pentanoyl-ACP + acyl carrier protein + CO2 | cytosol | 2.3.1.41 | SMU63_RS08205 and SMU63_RS08180 | -
3OAR4M5: 4-methyl-3-oxo-pentanoyl-ACPNADP+ oxidoreductase | 4-methyl-3-oxo-pentanoyl-ACP + H+ + NADPH <-> 4-methyl-3-hydroxy-pentanoyl-ACP + NADP+ | cytosol | 1.1.1.100 | SMU63_RS08200 | -
3OAS3M4: 3-methylbutanoyl-ACPmalonyl-[acyl-carrier-protein] C-acyltransferase (decarboxylating) | 3-methylbutanoyl-ACP,isovaleryl-ACP + H+ + Malonyl-[acyl-carrier protein] -> 5-methyl-3-oxo-hexanoyl-ACP + acyl carrier protein + CO2 | cytosol | 2.3.1.41 | SMU63_RS08205 and SMU63_RS08180 | -
3OAR5M6: 5-methyl-3-oxo-hexanoyl-ACPNADP+ oxidoreductase | 5-methyl-3-oxo-hexanoyl-ACP + H+ + NADPH <-> 5-methyl-3-hydroxy-hexanoyl-ACP + NADP+ | cytosol | 1.1.1.100 | SMU63_RS08200 | -
3HAD5M6: 5-methyl-3-hydroxy-hexanoyl-ACP hydro-lyase | 5-methyl-3-hydroxy-hexanoyl-ACP -> 5-methyl-trans-hex-2-enoyl-ACP + H2O | cytosol | 4.2.1.59 | - | -
EAR5M6x: 5-methyl-trans-hex-2-enoyl-ACPNAD+ oxidoreductase (A-specific) | 5-methyl-trans-hex-2-enoyl-ACP + H+ + NADH -> 5-methyl-hexanoyl-ACP + NAD+ | cytosol | 1.3.1.9 | - | -
3OAS5M6: 5-methyl-hexanoyl-ACPmalonyl-[acyl-carrier-protein] C-acyltransferase (decarboxylating) | 5-methyl-hexanoyl-ACP + H+ + Malonyl-[acyl-carrier protein] -> 7-methyl-3-oxo-octanoyl-ACP + acyl carrier protein + CO2 | cytosol | 2.3.1.41 | SMU63_RS08205 and SMU63_RS08180 | -
3OAR7M8: 7-methyl-3-oxo-octanoyl-ACPNADP+ oxidoreductase | 7-methyl-3-oxo-octanoyl-ACP + H+ + NADPH <-> 7-methyl-3-hydroxy-octanoyl-ACP + NADP+ | cytosol | 1.1.1.100 | SMU63_RS08200 | -
3HAD7M8: 7-methyl-3-hydroxy-octanoyl-ACP hydro-lyase | 7-methyl-3-hydroxy-octanoyl-ACP -> 7-methyl-trans-oct-2-enoyl-ACP + H2O | cytosol | 4.2.1.59 | - | -
EAR7M8: 7mtoct2eACP[c][e]:nad[c]P+ oxidoreductase (A-specific) | 7-methyl-trans-oct-2-enoyl-ACP + H+ + NADPH -> 7-methyl-octanoyl-ACP + NADP+ | cytosol | 1.3.1.10 | - | -
3OAS7M8: 7-methyl-octanoyl-ACPmalonyl-[acyl-carrier-protein] C-acyltransferase (decarboxylating) | 7-methyl-octanoyl-ACP + H+ + Malonyl-[acyl-carrier protein] -> 9-methyl-3-oxo-decanoyl-ACP + acyl carrier protein + CO2 | cytosol | 2.3.1.41 | SMU63_RS08205 and SMU63_RS08180 | -
3OAR9M10: 9-methyl-3-oxo-decanoyl-ACPNADP+ oxidoreductase | 9-methyl-3-oxo-decanoyl-ACP + H+ + NADPH <-> 9-methyl-3-hydroxy-decanoyl-ACP + NADP+ | cytosol | 1.1.1.100 | SMU63_RS08200 | -
3HAD9M10: 9-methyl-3-hydroxy-decanoyl-ACP hydro-lyase | 9-methyl-3-hydroxy-decanoyl-ACP -> 9-methyl-trans-dec-2-enoyl-ACP + H2O | cytosol | 4.2.1.59 | - | -
EAR9M10x: 9-methyl-trans-dec-2-enoyl-ACPNAD+ oxidoreductase (A-specific) | 9-methyl-trans-dec-2-enoyl-ACP + H+ + NADH -> 9-methyl-decanoyl-ACP + NAD+ | cytosol | 1.3.1.9 | - | -
3OAS9M10: 9-methyl-decanoyl-ACPmalonyl-[acyl-carrier-protein] C-acyltransferase (decarboxylating) | 9-methyl-decanoyl-ACP + H+ + Malonyl-[acyl-carrier protein] -> 11-methyl-3-oxo-dodecanoyl-ACP + acyl carrier protein + CO2 | cytosol | 2.3.1.41 | SMU63_RS08180 and SMU63_RS08205 | -
3OAR11M12: 11-methyl-3-oxo-dodecanoyl-ACPNADP+ oxidoreductase | 11-methyl-3-oxo-dodecanoyl-ACP + H+ + NADPH <-> 11-methyl-3-hydroxy-dodecanoyl-ACP + NADP+ | cytosol | 1.1.1.100 | SMU63_RS08200 | -
3HAD11M12: 11-methyl-3-hydroxy-dodecanoyl-ACP hydro-lyase | 11-methyl-3-hydroxy-dodecanoyl-ACP -> 11-methyl-trans-dodec-2-enoyl-ACP + H2O | cytosol | 4.2.1.59 | - | -
EAR11M12x: 11-methyl-trans-dodec-2-enoyl-ACPNAD+ oxidoreductase (A-specific) | 11-methyl-trans-dodec-2-enoyl-ACP + H+ + NADH -> 11-methyl-dodecanoyl-ACP + NAD+ | cytosol | 1.3.1.9 | - | -
3OAS11M12: 11-methyl-dodecanoyl-ACPmalonyl-[acyl-carrier-protein] C-acyltransferase (decarboxylating) | 11-methyl-dodecanoyl-ACP + H+ + Malonyl-[acyl-carrier protein] -> 13-methyl-3-oxo-tetra-decanoyl-ACP + acyl carrier protein + CO2 | cytosol | 2.3.1.41 | SMU63_RS08180 and SMU63_RS08205 | -
3OAR13M14: 13-methyl-3-oxo-tetra-decanoyl-ACPNADP+ oxidoreductase | 13-methyl-3-oxo-tetra-decanoyl-ACP + H+ + NADPH <-> 13-methyl-3-hydroxy-tetra-decanoyl-ACP + NADP+ | cytosol | 1.1.1.100 | SMU63_RS08200 | -
3HAD13M14: 13-methyl-3-hydroxy-tetra-decanoyl-ACP hydro-lyase | 13-methyl-3-hydroxy-tetra-decanoyl-ACP -> 13-methyl-trans-tetra-dec-2-enoyl-ACP + H2O | cytosol | 4.2.1.59 | - | -
EAR13M14: 13mtmrs2eACP[c][e]:nad[c]P+ oxidoreductase (A-specific) | 13-methyl-trans-tetra-dec-2-enoyl-ACP + H+ + NADPH -> 13-methyl-tetra-decanoyl-ACP + NADP+ | cytosol | 1.3.1.10 | - | -
3OAS13M14: 13-methyl-tetra-decanoyl-ACPmalonyl-[acyl-carrier-protein] C-acyltransferase (decarboxylating) | 13-methyl-tetra-decanoyl-ACP + H+ + Malonyl-[acyl-carrier protein] -> 15-methyl-3-oxo-hexa-decanoyl-ACP + acyl carrier protein + CO2 | cytosol | 2.3.1.41 | SMU63_RS08205 and SMU63_RS08180 | -
3OAR15M16: 15-methyl-3-oxo-hexa-decanoyl-ACPNADP+ oxidoreductase | 15-methyl-3-oxo-hexa-decanoyl-ACP + H+ + NADPH <-> 15-methyl-3-hydroxy-hexa-decanoyl-ACP + NADP+ | cytosol | 1.1.1.100 | SMU63_RS08200 | -
3HAD15M16: 15-methyl-3-hydroxy-hexa-decanoyl-ACP hydro-lyase | 15-methyl-3-hydroxy-hexa-decanoyl-ACP -> 15-methyl-trans-hexa-dec-2-enoyl-ACP + H2O | cytosol | 4.2.1.59 | - | -
EAR15M16x: 15-methyl-trans-hexa-dec-2-enoyl-ACPNAD+ oxidoreductase (A-specific) | 15-methyl-trans-hexa-dec-2-enoyl-ACP + H+ + NADH -> 15-methyl-hexa-decanoyl-ACP + NAD+ | cytosol | 1.3.1.9 | - | -
3OAS4M3O6: 4-methyl-3-oxo-hexanoyl-ACPmalonyl-[acyl-carrier-protein] C-acyltransferase (decarboxylating) | 2-methylbutanoyl-ACP,2-methylbutyryl-ACP + H+ + Malonyl-[acyl-carrier protein] -> 4-methyl-3-oxo-hexanoyl-ACP + acyl carrier protein + CO2 | cytosol | 2.3.1.41 | SMU63_RS08205 and SMU63_RS08180 | -
3OAR4M6: 4-methyl-3-oxo-hexanoyl-ACPNADP+ oxidoreductase | 4-methyl-3-oxo-hexanoyl-ACP + H+ + NADPH <-> 4-methyl-3-hydroxy-hexanoyl-ACP + NADP+ | cytosol | 1.1.1.100 | SMU63_RS08200 | -
3HAD4M6: 4-methyl-3-hydroxy-hexanoyl-ACP hydro-lyase | 4-methyl-3-hydroxy-hexanoyl-ACP -> 4-methyl-trans-hex-2-enoyl-ACP + H2O | cytosol | 4.2.1.59 | - | -
EAR4M6: 4mthex2eACP[c][e]:nad[c]P+ oxidoreductase (A-specific) | 4-methyl-trans-hex-2-enoyl-ACP + H+ + NADPH -> 4-methyl-hexanoyl-ACP + NADP+ | cytosol | 1.3.1.10 | - | -
3OAS4M6: 4-methyl-hexanoyl-ACPmalonyl-[acyl-carrier-protein] C-acyltransferase (decarboxylating) | 4-methyl-hexanoyl-ACP + H+ + Malonyl-[acyl-carrier protein] -> 6-methyl-3-oxo-octanoyl-ACP + acyl carrier protein + CO2 | cytosol | 2.3.1.41 | SMU63_RS08205 and SMU63_RS08180 | -
3OAR6M8: 6-methyl-3-oxo-octanoyl-ACPNADP+ oxidoreductase | 6-methyl-3-oxo-octanoyl-ACP + H+ + NADPH <-> 6-methyl-3-hydroxy-octanoyl-ACP + NADP+ | cytosol | 1.1.1.100 | SMU63_RS08200 | -
3HAD6M8: 6-methyl-3-hydroxy-octanoyl-ACP hydro-lyase | 6-methyl-3-hydroxy-octanoyl-ACP -> 6-methyl-trans-oct-2-enoyl-ACP + H2O | cytosol | 4.2.1.59 | - | -
EAR6M8: 6mtoct2eACP[c][e]:nad[c]P+ oxidoreductase (A-specific) | 6-methyl-trans-oct-2-enoyl-ACP + H+ + NADPH -> 6-methyl-octanoyl-ACP + NADP+ | cytosol | 1.3.1.10 | - | -
3OAS6M8: 6-methyl-octanoyl-ACPmalonyl-[acyl-carrier-protein] C-acyltransferase (decarboxylating) | 6-methyl-octanoyl-ACP + H+ + Malonyl-[acyl-carrier protein] -> 8-methyl-3-oxo-decanoyl-ACP + acyl carrier protein + CO2 | cytosol | 2.3.1.41 | SMU63_RS08205 and SMU63_RS08180 | -
3OAR8M10: 8-methyl-3-oxo-decanoyl-ACPNADP+ oxidoreductase | 8-methyl-3-oxo-decanoyl-ACP + H+ + NADPH <-> 8-methyl-3-hydroxy-decanoyl-ACP + NADP+ | cytosol | 1.1.1.100 | SMU63_RS08200 | -
3HAD8M10: 8-methyl-3-hydroxy-decanoyl-ACP hydro-lyase | 8-methyl-3-hydroxy-decanoyl-ACP -> 8-methyl-trans-dec-2-enoyl-ACP + H2O | cytosol | 4.2.1.59 | - | -
EAR8M10x: 8-methyl-trans-dec-2-enoyl-ACPNAD+ oxidoreductase (A-specific) | 8-methyl-trans-dec-2-enoyl-ACP + H+ + NADH -> 8-methyl-decanoyl-ACP + NAD+ | cytosol | 1.3.1.9 | - | -
3OAS8M10: 8-methyl-decanoyl-ACPmalonyl-[acyl-carrier-protein] C-acyltransferase (decarboxylating) | 8-methyl-decanoyl-ACP + H+ + Malonyl-[acyl-carrier protein] -> 10-methyl-3-oxo-dodecanoyl-ACP + acyl carrier protein + CO2 | cytosol | 2.3.1.41 | SMU63_RS08180 and SMU63_RS08205 | -
3OAR10M12: 10-methyl-3-oxo-dodecanoyl-ACPNADP+ oxidoreductase | 10-methyl-3-oxo-dodecanoyl-ACP + H+ + NADPH <-> 10-methyl-3-hydroxy-dodecanoyl-ACP + NADP+ | cytosol | 1.1.1.100 | SMU63_RS08200 | -
3HAD10M12: 10-methyl-3-hydroxy-dodecanoyl-ACP hydro-lyase | 10-methyl-3-hydroxy-dodecanoyl-ACP -> 10-methyl-trans-dodec-2-enoyl-ACP + H2O | cytosol | 4.2.1.59 | - | -
EAR10M12: 10mtddec2eACP[c][e]:nad[c]P+ oxidoreductase (A-specific) | 10-methyl-trans-dodec-2-enoyl-ACP + H+ + NADPH -> 10-methyl-dodecanoyl-ACP + NADP+ | cytosol | 1.3.1.10 | - | -
3OAS10M12: 10-methyl-dodecanoyl-ACPmalonyl-[acyl-carrier-protein] C-acyltransferase (decarboxylating) | 10-methyl-dodecanoyl-ACP + H+ + Malonyl-[acyl-carrier protein] -> 12-methyl-3-oxo-tetra-decanoyl-ACP + acyl carrier protein + CO2 | cytosol | 2.3.1.41 | SMU63_RS08205 and SMU63_RS08180 | -
3OAR12M14: 12-methyl-3-oxo-tetra-decanoyl-ACPNADP+ oxidoreductase | 12-methyl-3-oxo-tetra-decanoyl-ACP + H+ + NADPH <-> 12-methyl-3-hydroxy-tetra-decanoyl-ACP + NADP+ | cytosol | 1.1.1.100 | SMU63_RS08200 | -
3HAD12M14: 12-methyl-3-hydroxy-tetra-decanoyl-ACP hydro-lyase | 12-methyl-3-hydroxy-tetra-decanoyl-ACP -> 12-methyl-trans-tetra-dec-2-enoyl-ACP + H2O | cytosol | 4.2.1.59 | - | -
EAR12M14x: 12-methyl-trans-tetra-dec-2-enoyl-ACPNAD+ oxidoreductase (A-specific) | 12-methyl-trans-tetra-dec-2-enoyl-ACP + H+ + NADH -> 12-methyl-tetra-decanoyl-ACP + NAD+ | cytosol | 1.3.1.9 | - | -
3OAS12M14: 12-methyl-tetra-decanoyl-ACPmalonyl-[acyl-carrier-protein] C-acyltransferase (decarboxylating) | 12-methyl-tetra-decanoyl-ACP + H+ + Malonyl-[acyl-carrier protein] -> 14-methyl-3-oxo-hexa-decanoyl-ACP + acyl carrier protein + CO2 | cytosol | 2.3.1.41 | SMU63_RS08205 and SMU63_RS08180 | -
3OAR14M16: 14-methyl-3-oxo-hexa-decanoyl-ACPNADP+ oxidoreductase | 14-methyl-3-oxo-hexa-decanoyl-ACP + H+ + NADPH <-> 14-methyl-3-hydroxy-hexa-decanoyl-ACP + NADP+ | cytosol | 1.1.1.100 | SMU63_RS08200 | -
3HAD14M16: 14-methyl-3-hydroxy-hexa-decanoyl-ACP hydro-lyase | 14-methyl-3-hydroxy-hexa-decanoyl-ACP -> 14-methyl-trans-hexa-dec-2-enoyl-ACP + H2O | cytosol | 4.2.1.59 | - | -
EAR14M16: 14mtpalm2eACP[c][e]:nad[c]P+ oxidoreductase (A-specific) | 14-methyl-trans-hexa-dec-2-enoyl-ACP + H+ + NADPH -> 14-methyl-hexa-decanoyl-ACP + NADP+ | cytosol | 1.3.1.10 | - | -
3OAS4M5: 4-methyl-pentanoyl-ACPmalonyl-[acyl-carrier-protein] C-acyltransferase (decarboxylating) | 4-methyl-pentanoyl-ACP + H+ + Malonyl-[acyl-carrier protein] -> 6-methyl-3-oxo-heptanoyl-ACP + acyl carrier protein + CO2 | cytosol | 2.3.1.41 | SMU63_RS08205 and SMU63_RS08180 | -
3OAR6M7: 6-methyl-3-oxo-heptanoyl-ACPNADP+ oxidoreductase | 6-methyl-3-oxo-heptanoyl-ACP + H+ + NADPH <-> 6-methyl-3-hydroxy-heptanoyl-ACP + NADP+ | cytosol | 1.1.1.100 | SMU63_RS08200 | -
3OAS6M7: 6-methyl-heptanoyl-ACPmalonyl-[acyl-carrier-protein] C-acyltransferase (decarboxylating) | 6-methyl-heptanoyl-ACP + H+ + Malonyl-[acyl-carrier protein] -> 8-methyl-3-oxo-nonanoyl-ACP + acyl carrier protein + CO2 | cytosol | 2.3.1.41 | SMU63_RS08180 and SMU63_RS08205 | -
3OAR8M9: 8-methyl-3-oxo-nonanoyl-ACPNADP+ oxidoreductase | 8-methyl-3-oxo-nonanoyl-ACP + H+ + NADPH <-> 8-methyl-3-hydroxy-nonanoyl-ACP + NADP+ | cytosol | 1.1.1.100 | SMU63_RS08200 | -
3OAS8M9: 8-methyl-nonanoyl-ACPmalonyl-[acyl-carrier-protein] C-acyltransferase (decarboxylating) | 8-methyl-nonanoyl-ACP + H+ + Malonyl-[acyl-carrier protein] -> 10-methyl-3-oxo-undecanoyl-ACP + acyl carrier protein + CO2 | cytosol | 2.3.1.41 | SMU63_RS08180 and SMU63_RS08205 | -
3OAR10M11: 10-methyl-3-oxo-undecanoyl-ACPNADP+ oxidoreductase | 10-methyl-3-oxo-undecanoyl-ACP + H+ + NADPH <-> 10-methyl-3-hydroxy-undecanoyl-ACP + NADP+ | cytosol | 1.1.1.100 | SMU63_RS08200 | -
ECOAH1: 3-hydroxyacyl-CoA dehydratase (3-hydroxybutanoyl-CoA) | (S)-3-hydroxybutanoyl-CoA(4-) <-> crotonoyl-CoA(4-) + H2O | cytosol | 4.2.1.17 | WP_002266868.1 | -
ECOAH12: 3-hydroxyacyl-CoA dehydratase (3-hydroxyisobutyryl-CoA) | 2-Methylprop-2-enoyl-CoA + H2O -> (S)-3-Hydroxyisobutyryl-CoA | cytosol | 4.2.1.17 | WP_002266868.1 | -
ECOAH3: 3-hydroxyacyl-CoA dehydratase (3-hydroxyoctanoyl-CoA) | (S)-3-Hydroxyoctanoyl-CoA <-> H2O + trans-Oct-2-enoyl-CoA | cytosol | 4.2.1.17 | WP_002266868.1 | -
ECOAH4: 3-hydroxyacyl-CoA dehydratase (3-hydroxydecanoyl-CoA) | (S)-3-Hydroxydecanoyl-CoA <-> trans-Dec-2-enoyl-CoA + H2O | cytosol | 4.2.1.17 | WP_002266868.1 | -
ECOAH5: 3-hydroxyacyl-CoA dehydratase (3-hydroxydodecanoyl-CoA) | (S)-3-Hydroxydodecanoyl-CoA <-> trans-Dodec-2-enoyl-CoA + H2O | cytosol | 4.2.1.17 | WP_002266868.1 | -
ECOAH6: 3-hydroxyacyl-CoA dehydratase (3-hydroxytetradecanoyl-CoA) | (S)-3-Hydroxytetradecanoyl-CoA <-> H2O + trans-Tetradec-2-enoyl-CoA | cytosol | 4.2.1.17 | WP_002266868.1 | -
ECOAH7: 3-hydroxyacyl-CoA dehydratase (3-hydroxyhexadecanoyl-CoA) | (S)-3-Hydroxyhexadecanoyl-CoA <-> H2O + trans-Hexadec-2-enoyl-CoA | cytosol | 4.2.1.17 | WP_002266868.1 | -
ECOAH9: 2-Methylprop-2-enoyl-CoA (2-Methylbut-2-enoyl-CoA) | 2-methylcrotonoyl-CoA(4-) + H2O <-> (2S,3S)-3-hydroxy-2-methylbutanoyl-CoA(4-) | cytosol | 4.2.1.17 | WP_002266868.1 | -
FACOAL140i: Fatty-Acid- Coenzyme A Ligase (Tetradecanoate) | ATP + CoA + tetradecanoate (n-C14:0) -> AMP + Diphosphate + Tetradecanoyl-CoA (n-C14:0CoA) | cytosol | 6.2.1.3 | SMU63_RS04500 | -
FACOAL160i: C160 Fatty Acid Activation | ATP + CoA + Hexadecanoate (n-C16:0) -> AMP + Palmitoyl-CoA (n-C16:0CoA) + Diphosphate | cytosol | 6.2.1.3 | SMU63_RS04500 | -
FACOAL161: Fatty-Acid- Coenzyme A Ligase (Hexadecenoate) | ATP + CoA + Hexadecenoate (n-C16:1) <-> AMP + Hexadecenoyl-CoA (n-C16:1CoA) + Diphosphate | cytosol | - | SMU63_RS04500 | -
FACOAL180i: C180 Fatty Acid Activation | ATP + CoA + octadecanoate (n-C18:0) -> AMP + Diphosphate + Stearoyl-CoA (n-C18:0CoA) | cytosol | 6.2.1.3 | SMU63_RS04500 | -
FACOAL181i: C181 Fatty Acid Activation | ATP + CoA + octadecenoate (n-C18:1) -> AMP + Octadecenoyl-CoA (n-C18:1CoA) + Diphosphate | cytosol | 6.2.1.3 | SMU63_RS04500 | -
FACOALAI15: fatty-acid--CoA ligase (ANTEISO15) | ATP + CoA + Fatty acid (Anteiso-C15:0) <-> fa4coa,Anteiso-C15:0 CoA Anteisopentadecanoyl-CoA + AMP + Diphosphate | cytosol | 6.2.1.3 | SMU63_RS04500 | -
FACOALAI17: fatty-acid--CoA ligase (ANTEISO17) | ATP + CoA + Fatty acid (Anteiso-C17:0) <-> fa12coa,Anteiso-C17:0 CoA Anteisoheptadecanoyl-CoA + AMP + Diphosphate | cytosol | 6.2.1.3 | SMU63_RS04500 | -
FACOALI14: fatty-acid--CoA ligase (ISO14) | ATP + CoA + Fatty acid (Iso-C14:0) <-> AMP + fa1coa,Iso-C14:0 CoA Isotetradecanoyl-CoA + Diphosphate | cytosol | 6.2.1.3 | SMU63_RS04500 | -
FACOALI15: fatty-acid--CoA ligase (ISO15) | ATP + CoA + Fatty acid (Iso-C15:0) <-> AMP + fa3coa,Iso-C15:0 CoA Isopentadecanoyl-CoA + Diphosphate | cytosol | 6.2.1.3 | SMU63_RS04500 | -
FACOALI16: fatty-acid--CoA ligase (ISO16) | ATP + CoA + Fatty acid (iso-C16:0) <-> AMP + fa6coa,Iso-C16:0 CoA Isohexadecanoyl-CoA + Diphosphate | cytosol | 6.2.1.3 | SMU63_RS04500 | -
FACOALI17: fatty-acid--CoA ligase (ISO17) | ATP + CoA + Fatty acid (Iso-C17:0) <-> AMP + fa11coa, Iso-C17:0 CoA Isoheptadecanoyl-CoA + Diphosphate | cytosol | 6.2.1.3 | SMU63_RS04500 | -
KAS14: beta-ketoacyl-ACP synthase | Acetyl-ACP + H+ + Malonyl-[acyl-carrier protein] -> acyl carrier protein + Acetoacetyl-ACP + CO2 | cytosol | 2.3.1.41 | SMU63_RS08205 and SMU63_RS08180 | -
3OAR40: 3-oxoacyl-[acyl-carrier-protein] reductase (n-C4:0) | Acetoacetyl-ACP + H+ + NADPH <-> (3R)-3-Hydroxyacyl-[acyl-carrier protein] + NADP+ | cytosol | 1.1.1.100 | SMU63_RS08200 | -
3HAD40: 3-hydroxyacyl-[acyl-carrier-protein] dehydratase (n-C4:0) | (3R)-3-Hydroxyacyl-[acyl-carrier protein] -> But-2-enoyl-[acyl-carrier protein] + H2O | cytosol | 4.2.1.59 | - | -
EAR40x: enoyl-[acyl-carrier-protein] reductase (NADH) (n-C4:0) | But-2-enoyl-[acyl-carrier protein] + H+ + NADH -> Butyryl-ACP (n-C4:0ACP) + NAD+ | cytosol | 1.3.1.9 | - | -
3OAS60: 3-oxoacyl-[acyl-carrier-protein] synthase (n-C6:0) | Butyryl-ACP (n-C4:0ACP) + H+ + Malonyl-[acyl-carrier protein] -> 3-Oxohexanoyl-[acyl-carrier protein] + acyl carrier protein + CO2 | cytosol | 2.3.1.41 | SMU63_RS08205 and SMU63_RS08180 | -
3OAR60: 3-oxoacyl-[acyl-carrier-protein] reductase (n-C6:0) | 3-Oxohexanoyl-[acyl-carrier protein] + H+ + NADPH <-> (R)-3-Hydroxyhexanoyl-[acyl-carrier protein] + NADP+ | cytosol | 1.1.1.100 | SMU63_RS08200 | -
3HAD60: 3-hydroxyacyl-[acyl-carrier-protein] dehydratase (n-C6:0) | (R)-3-Hydroxyhexanoyl-[acyl-carrier protein] -> H2O + trans-Hex-2-enoyl-[acyl-carrier protein] | cytosol | 4.2.1.59 | - | -
EAR60x: enoyl-[acyl-carrier-protein] reductase (NADH) (n-C6:0) | H+ + NADH + trans-Hex-2-enoyl-[acyl-carrier protein] -> Hexanoyl-ACP (n-C6:0ACP) + NAD+ | cytosol | 1.3.1.9 | - | -
3OAS80: 3-oxoacyl-[acyl-carrier-protein] synthase (n-C8:0) | H+ + Hexanoyl-ACP (n-C6:0ACP) + Malonyl-[acyl-carrier protein] -> 3-Oxooctanoyl-[acyl-carrier protein] + acyl carrier protein + CO2 | cytosol | 2.3.1.41 | SMU63_RS08205 and SMU63_RS08180 | -
3OAR80: 3-oxoacyl-[acyl-carrier-protein] reductase (n-C8:0) | 3-Oxooctanoyl-[acyl-carrier protein] + H+ + NADPH <-> (R)-3-Hydroxyoctanoyl-[acyl-carrier protein] + NADP+ | cytosol | 1.1.1.100 | SMU63_RS08200 | -
3HAD80: 3-hydroxyacyl-[acyl-carrier-protein] dehydratase (n-C8:0) | (R)-3-Hydroxyoctanoyl-[acyl-carrier protein] -> H2O + trans-Oct-2-enoyl-[acyl-carrier protein] | cytosol | 4.2.1.59 | - | -
EAR80x: enoyl-[acyl-carrier-protein] reductase (NADH) (n-C8:0) | H+ + NADH + trans-Oct-2-enoyl-[acyl-carrier protein] -> NAD+ + Octanoyl-ACP (n-C8:0ACP) | cytosol | 1.3.1.9 | - | -
3OAS100: 3-oxoacyl-[acyl-carrier-protein] synthase (n-C10:0) | H+ + Malonyl-[acyl-carrier protein] + Octanoyl-ACP (n-C8:0ACP) -> 3-Oxodecanoyl-[acyl-carrier protein] + acyl carrier protein + CO2 | cytosol | 2.3.1.41 | SMU63_RS08180 and SMU63_RS08205 | -
3OAR100: 3-oxoacyl-[acyl-carrier-protein] reductase (n-C10:0) | 3-Oxodecanoyl-[acyl-carrier protein] + H+ + NADPH <-> (R)-3-Hydroxydecanoyl-[acyl-carrier protein] + NADP+ | cytosol | 1.1.1.100 | SMU63_RS08200 | -
3HAD100: 3-hydroxyacyl-[acyl-carrier-protein] dehydratase (n-C10:0) | (R)-3-Hydroxydecanoyl-[acyl-carrier protein] -> H2O + trans-Dec-2-enoyl-[acyl-carrier protein] | cytosol | 4.2.1.59 | - | -
EAR100x: enoyl-[acyl-carrier-protein] reductase (NADH) (n-C10:0) | H+ + NADH + trans-Dec-2-enoyl-[acyl-carrier protein] -> Decanoyl-ACP (n-C10:0ACP) + NAD+ | cytosol | 1.3.1.9 | - | -
3OAS120: 3-oxoacyl-[acyl-carrier-protein] synthase (n-C12:0) | Decanoyl-ACP (n-C10:0ACP) + H+ + Malonyl-[acyl-carrier protein] -> 3-Oxododecanoyl-[acyl-carrier protein] + acyl carrier protein + CO2 | cytosol | 2.3.1.41 | SMU63_RS08205 and SMU63_RS08180 | -
3OAR120: 3-oxoacyl-[acyl-carrier-protein] reductase (n-C12:0) | 3-Oxododecanoyl-[acyl-carrier protein] + H+ + NADPH <-> (R)-3-Hydroxydodecanoyl-[acyl-carrier protein] + NADP+ | cytosol | 1.1.1.100 | SMU63_RS08200 | -
3HAD120: 3-hydroxyacyl-[acyl-carrier-protein] dehydratase (n-C12:0) | (R)-3-Hydroxydodecanoyl-[acyl-carrier protein] -> H2O + trans-Dodec-2-enoyl-[acyl-carrier protein] | cytosol | 4.2.1.59 | - | -
EAR120x: enoyl-[acyl-carrier-protein] reductase (NADH) (n-C12:0) | H+ + NADH + trans-Dodec-2-enoyl-[acyl-carrier protein] -> Dodecanoyl-ACP (n-C12:0ACP) + NAD+ | cytosol | 1.3.1.9 | - | -
3OAS140: 3-oxoacyl-[acyl-carrier-protein] synthase (n-C14:0) | Dodecanoyl-ACP (n-C12:0ACP) + H+ + Malonyl-[acyl-carrier protein] -> 3-Oxotetradecanoyl-[acyl-carrier protein] + acyl carrier protein + CO2 | cytosol | 2.3.1.41 | SMU63_RS08205 and SMU63_RS08180 | -
3OAR140: 3-oxoacyl-[acyl-carrier-protein] reductase (n-C14:0) | 3-Oxotetradecanoyl-[acyl-carrier protein] + H+ + NADPH <-> (R)-3-Hydroxytetradecanoyl-[acyl-carrier protein] + NADP+ | cytosol | 1.1.1.100 | SMU63_RS08200 | -
3HAD140: 3-hydroxyacyl-[acyl-carrier-protein] dehydratase (n-C14:0) | (R)-3-Hydroxytetradecanoyl-[acyl-carrier protein] -> H2O + trans-Tetradec-2-enoyl-[acyl-carrier protein] | cytosol | 4.2.1.59 | - | -
EAR140x: enoyl-[acyl-carrier-protein] reductase (NADH) (n-C14:0) | H+ + NADH + trans-Tetradec-2-enoyl-[acyl-carrier protein] -> Myristoyl-ACP (n-C14:0ACP) + NAD+ | cytosol | 1.3.1.9 | - | -
3OAS160: 3-oxoacyl-[acyl-carrier-protein] synthase (n-C16:0) | H+ + Malonyl-[acyl-carrier protein] + Myristoyl-ACP (n-C14:0ACP) -> 3-Oxohexadecanoyl-[acyl-carrier protein] + acyl carrier protein + CO2 | cytosol | 2.3.1.41 | SMU63_RS08180 and SMU63_RS08205 | -
3OAR160: 3-oxoacyl-[acyl-carrier-protein] reductase (n-C16:0) | 3-Oxohexadecanoyl-[acyl-carrier protein] + H+ + NADPH <-> R-3-hydroxypalmitoyl-[acyl-carrier protein] + NADP+ | cytosol | 1.1.1.100 | SMU63_RS08200 | -
3HAD160: 3-hydroxyacyl-[acyl-carrier-protein] dehydratase (n-C16:0) | R-3-hydroxypalmitoyl-[acyl-carrier protein] -> H2O + trans-Hexadec-2-enoyl-[acyl-carrier protein] | cytosol | 4.2.1.59 | - | -
EAR160x: enoyl-[acyl-carrier-protein] reductase (NADH) (n-C16:0) | H+ + NADH + trans-Hexadec-2-enoyl-[acyl-carrier protein] -> NAD+ + Palmitoyl-ACP (n-C16:0ACP) | cytosol | 1.3.1.9 | - | -
3OAS180: 3-oxoacyl-[acyl-carrier-protein] synthase (n-C18:0) | H+ + Malonyl-[acyl-carrier protein] + Palmitoyl-ACP (n-C16:0ACP) -> 3-Oxooctadecanoyl-[acyl-carrier protein] + acyl carrier protein + CO2 | cytosol | 2.3.1.41 | SMU63_RS08205 and SMU63_RS08180 | -
3OAR180: 3-oxoacyl-[acyl-carrier-protein] reductase (n-C18:0) | 3-Oxooctadecanoyl-[acyl-carrier protein] + H+ + NADPH <-> (R)-3-Hydroxyoctadecanoyl-[acyl-carrier protein] + NADP+ | cytosol | 1.1.1.100 | SMU63_RS08200 | -
3HAD180: 3-hydroxyacyl-[acyl-carrier-protein] dehydratase (n-C18:0) | (R)-3-Hydroxyoctadecanoyl-[acyl-carrier protein] -> H2O + trans-octadec-2-enoyl-[acyl-carrier protein] | cytosol | 4.2.1.59 | - | -
EAR180x: enoyl-[acyl-carrier-protein] reductase (NADH) (n-C18:0) | H+ + NADH + trans-octadec-2-enoyl-[acyl-carrier protein] -> NAD+ + Octadecanoyl-ACP (n-C18:0ACP) | cytosol | 1.3.1.9 | - | -
RE0578C: Palmitoyl Coenzyme A Hydrolase | docosanoylcoa + H2O <-> CoA + Behenic acid + H+ | cytosol | - | SMU63_RS01870 or WP_002284150.1 | -
RE0579C: Palmitoyl Coenzyme A Hydrolase | H2O + tetracosanoyl-CoA (n-C24:0CoA) <-> CoA + H+ + lignocerate | cytosol | 3.1.2.2 | WP_002284150.1 or SMU63_RS01870 | -
RE3237C: RE3237 | H2O + nervonyl coenzyme A <-> CoA + H+ + nervonate | cytosol | - | SMU63_RS01870 or WP_002284150.1 | -
RE3238C: RE3238 | 11-cis-eicosenoyl-CoA + H2O <-> Eicosenoic acid + CoA + H+ | cytosol | - | WP_002284150.1 or SMU63_RS01870 | -
RE3239C: RE3239 | cis-13-docosenoyl-CoA + H2O <-> CoA + docosenoic acid (C22:1) + H+ | cytosol | - | SMU63_RS01870 or WP_002284150.1 | -

Genes: SMU63_RS08200, SMU63_RS08180, SMU63_RS08205, WP_002266868.1, SMU63_RS04500, SMU63_RS01870, WP_002284150.1